Nitrotoluene degradation in Pluralibacter gergoviae
Subsystem of 61647.65 (emmamglass/ProbioticsAndWomensHealth), a genome-scale metabolic model of Pluralibacter gergoviae. It holds 4 reactions and 8 genes.
The model file names no subsystems; reactions are grouped by the subsystem or pathway that their identifiers have in BiGG, VMH, KEGG or MetaCyc, so a group may be only a fragment of its pathway.
The model names genes by KEGG entries, such as pge:LG71_22165. These are probably homologs, not this organism's own genes.

1. rxn07804, EC 1.-.-.-
   Trinitrotoluene + 2 NADPH + 2 H+ <-> 4-Hydroxylamino-2,6-dinitrotoluene + H2O + 2 NADP  (cytosol)
   Genes: pge:LG71_22165 or pge:LG71_15640 or csi:P262_05148 or pge:LG71_20325 or pge:LG71_24460 or pge:LG71_19190 or ekb:BFV64_17460

2. rxn07807, EC 1.-.-.-
   2 NADH + 2 H+ + Trinitrotoluene <-> H2O + 2 NAD + 4-Hydroxylamino-2,6-dinitrotoluene  (cytosol)
   Genes: pge:LG71_22165 or pge:LG71_15640 or csi:P262_05148 or pge:LG71_20325 or pge:LG71_24460 or pge:LG71_19190 or ekb:BFV64_17460

3. rxn07832, EC 1.-.-.-
   2 NADH + 2 H+ + Trinitrotoluene <-> 2-Hydroxylamino-4,6-dinitrotoluene + H2O + 2 NAD  (cytosol)
   Genes: pge:LG71_22165 or pge:LG71_15640 or csi:P262_05148 or pge:LG71_20325 or pge:LG71_24460 or pge:LG71_19190 or ekb:BFV64_17460

4. acetyl-CoA:2,4-diamino-6-nitrotoluene N-acetyltransferase, EC 2.3.1.5
   2,4-Diamino-6-nitrotoluene + Acetyl-CoA -> 4-Acetamido-2-amino-6-nitrotoluene + CoA  (cytosol)
   Genes: mav:MAV_0595